A3M17 (sirno/niche_expansion_data): Threonine and Lysine Metabolism
Organism: an organism or community that the file does not name
12 reactions and 15 genes.
The model file names no subsystems; reactions are grouped by the subsystem or pathway that their identifiers have in BiGG, VMH, KEGG or MetaCyc, so a group may be only a fragment of its pathway.

1. Aspartate kinase, EC 2.7.2.4
   L-Aspartate + ATP ⇌ 4-Phospho-L-aspartate + ADP  (cytosol)
   Genes: SEED_fig_6666666_289164_peg_2775

2. Aspartate-semialdehyde dehydrogenase, EC 1.2.1.11
   L-Aspartate 4-semialdehyde + NADP+ + Phosphate ⇌ 4-Phospho-L-aspartate + H+ + NADPH  (cytosol)
   Genes: SEED_fig_6666666_289164_peg_3887

3. L-allo-threonine dehydrogenase, EC 1.1.1.381
   L-Allo-threonine + NADP+ ⇌ L-2-Amino-3-oxobutanoate + H+ + NADPH  (cytosol)
   Genes: SEED_fig_6666666_289164_peg_1071

4. Homoserine dehydrogenase (NADPH), EC 1.1.1.3
   L-Homoserine + NADP+ ⇌ L-Aspartate 4-semialdehyde + H+ + NADPH  (cytosol)
   Genes: SEED_fig_6666666_289164_peg_3468

5. Dihydrodipicolinate synthase
   L-Aspartate 4-semialdehyde + Pyruvate → 2,3-Dihydrodipicolinate + H+ + 2 H2O  (cytosol)
   Genes: SEED_fig_6666666_289164_peg_117 or SEED_fig_6666666_289164_peg_2180 or SEED_fig_6666666_289164_peg_957

6. Dihydrodipicolinate reductase (NADPH), EC 1.3.1.26
   2,3-Dihydrodipicolinate + H+ + NADPH → NADP+ + 2,3,4,5-Tetrahydrodipicolinate  (cytosol)
   Genes: SEED_fig_6666666_289164_peg_3637

7. Tetrahydrodipicolinate succinylase, EC 2.3.1.117
   H2O + Succinyl-CoA + 2,3,4,5-Tetrahydrodipicolinate → CoA + N-Succinyl-2-L-amino-6-oxoheptanedioate  (cytosol)
   Genes: SEED_fig_6666666_289164_peg_2281

8. Succinyldiaminopimelate transaminase, EC 2.6.1.17
   2-Oxoglutarate + N-Succinyl-LL-2,6-diaminoheptanedioate ⇌ L-Glutamate + N-Succinyl-2-L-amino-6-oxoheptanedioate  (cytosol)
   Genes: SEED_fig_6666666_289164_peg_2216 or SEED_fig_6666666_289164_peg_2754

9. Succinyl-diaminopimelate desuccinylase, EC 3.5.1.18
   H2O + N-Succinyl-LL-2,6-diaminoheptanedioate → LL-2,6-Diaminoheptanedioate + Succinate  (cytosol)
   Genes: SEED_fig_6666666_289164_peg_2277

10. Diaminopimelate epimerase, EC 5.1.1.7
   LL-2,6-Diaminoheptanedioate ⇌ Meso-2,6-Diaminoheptanedioate  (cytosol)
   Genes: SEED_fig_6666666_289164_peg_3804

11. Diaminopimelate decarboxylase, EC 4.1.1.20
   Meso-2,6-Diaminoheptanedioate + H+ → CO2 + L-Lysine  (cytosol)
   Genes: SEED_fig_6666666_289164_peg_1820

12. Threonine synthase, EC 4.2.3.1
   H2O + O-Phospho-L-homoserine → Phosphate + L-Threonine  (cytosol)
   Genes: SEED_fig_6666666_289164_peg_2797